Organism: Mus musculus
Category: Metabolic

## Summary
A triglyceride (TG, triacylglycerol, TAG, or triacylglyceride) is an ester derived from glycerol and three fatty acids. Triglycerides are the main constituents of body fat in humans and other animals, as well as vegetable fat. They are also present in the blood to enable the bidirectional transference of adipose fat and blood glucose from the liver, and are a major component of human skin oils (Wikipedia). De novo biosynthesis of triglycerides is also known as the phosphatidic acid pathway, and it is mainly associated with the liver and adipose tissue. All membrane-localized enzymes are coloured dark green in the image. First, dihydroxyacetone phosphate (or glycerone phosphate) from glycolysis is used by the cytosolic enzyme glycerol-3-phosphate dehydrogenase [NAD(+)] to synthesize sn-glycerol 3-phosphate. Second, the mitochondrial outer membrane enzyme glycerol-3-phosphate acyltransferase esterifies an acyl-group to the sn-1 position of sn-glycerol 3-phosphate to form 1-acyl-sn-glycerol 3-phosphate (lysophosphatidic acid or LPA). The next three steps are localized to the endoplasmic reticulum membrane. The enzyme 1-acyl-sn-glycerol-3-phosphate acyltransferase converts LPA into phosphatidic acid (1,2-diacyl-sn-glycerol 3-phosphate) by esterifying an acyl-group to the sn-2 position of the glycerol backbone. Next, magnesium-dependent phosphatidate phosphatase catalyzes the conversion of phosphatidic acid into diacylglycerol. Last, the enzyme diacylglycerol O-acyltransferase synthesizes triacylglycerol from diacylglycerol and a fatty acyl-CoA.

## Reactions
1. NADH + Dihydroxyacetone phosphate + Hydrogen Ion => NAD + Glycerol 3-phosphate; catalyst: Glycerol-3-phosphate dehydrogenase [NAD(+)], cytoplasmic (Gpd1)
2. alpha-Linolenoyl-CoA + Glycerol 3-phosphate => Coenzyme A + LPA(18:3(9Z,12Z,15Z)/0:0); catalyst: Glycerol-3-phosphate acyltransferase 1, mitochondrial (Gpam)
3. Transport: LPA(18:3(9Z,12Z,15Z)/0:0) [Mitochondrial Outer Membrane] => LPA(18:3(9Z,12Z,15Z)/0:0) [Endoplasmic Reticulum Membrane]
4. Docosanoyl-CoA + LPA(18:3(9Z,12Z,15Z)/0:0) => Coenzyme A + PA(18:3(9Z,12Z,15Z)/22:0); catalyst: 1-acyl-sn-glycerol-3-phosphate acyltransferase beta (Agpat2)
5. Water + PA(18:3(9Z,12Z,15Z)/22:0) => DG(18:3(9Z,12Z,15Z)/22:0/0:0) + Phosphate; catalyst: Phosphatidate phosphatase LPIN1 (Lpin1)
6. DG(18:3(9Z,12Z,15Z)/22:0/0:0) + Adrenoyl-CoA => Coenzyme A + TG(18:3(9Z,12Z,15Z)/22:0/22:4(7Z,10Z,13Z,16Z)); catalyst: Diacylglycerol O-acyltransferase 1 (Dgat1)

## Linked pathways
Glycolysis via Dihydroxyacetone phosphate

## Proteins
Diacylglycerol O-acyltransferase 1 (Dgat1, Q9Z2A7); Glycerol-3-phosphate acyltransferase 1, mitochondrial (Gpam, Q61586); Phosphatidate phosphatase LPIN1 (Lpin1, Q91ZP3); 1-acyl-sn-glycerol-3-phosphate acyltransferase beta (Agpat2, Q8K3K7); Glycerol-3-phosphate dehydrogenase [NAD(+)], cytoplasmic (Gpd1, P13707)

## Metabolites
Adrenoyl-CoA; Coenzyme A; DG(18:3(9Z,12Z,15Z)/22:0/0:0); Dihydroxyacetone phosphate; Docosanoyl-CoA; Glycerol 3-phosphate; Hydrogen Ion; LPA(18:3(9Z,12Z,15Z)/0:0); NAD; NADH; PA(18:3(9Z,12Z,15Z)/22:0); Phosphate; TG(18:3(9Z,12Z,15Z)/22:0/22:4(7Z,10Z,13Z,16Z)); Water; alpha-Linolenoyl-CoA

Pathway: De Novo Triacylglycerol Biosynthesis TG(18:3(9Z,12Z,15Z)/22:0/22:4(7Z,10Z,13Z,16Z)) (SMP0067221, PW068231)